Organism: Homo sapiens
Category: Metabolite Pathway / Metabolic

Description
A triglyceride (TG, triacylglycerol, TAG, or triacylglyceride) is an ester derived from glycerol and three fatty acids. Triglycerides are the main constituents of body fat in humans and other animals, as well as vegetable fat. They are also present in the blood to enable the bidirectional transference of adipose fat and blood glucose from the liver, and are a major component of human skin oils. (Wikipedia) De novo biosynthesis of triglycerides is also known as the phosphatidic acid pathway, and it is mainly associated with the liver and adipose tissue. All membrane-localized enzymes are coloured dark green in the image. First, dihydroxyacetone phosphate (or glycerone phosphate) from glycolysis is used by the cytosolic enzyme glycerol-3-phosphate dehydrogenase [NAD(+)] to synthesize sn-glycerol 3-phosphate. Second, the mitochondrial outer membrane enzyme glycerol-3-phosphate acyltransferase esterifies an acyl-group to the sn-1 position of sn-glycerol 3-phosphate to form 1-acyl-sn-glycerol 3-phosphate (lysophosphatidic acid or LPA). The next three steps are localized to the endoplasmic reticulum membrane. The enzyme 1-acyl-sn-glycerol-3-phosphate acyltransferase converts LPA into phosphatidic acid (1,2-diacyl-sn-glycerol 3-phosphate) by esterifying an acyl-group to the sn-2 position of the glycerol backbone. Next, magnesium-dependent phosphatidate phosphatase catalyzes the conversion of phosphatidic acid into diacylglycerol. Last, the enzyme diacylglycerol O-acyltransferase synthesizes triacylglycerol from diacylglycerol and a fatty acyl-CoA.

Proteins
Glycerol-3-phosphate acyltransferase 1, mitochondrial (GPAM, Q9HCL2); Glycerol-3-phosphate dehydrogenase [NAD(+)], cytoplasmic (GPD1, P21695); 1-acyl-sn-glycerol-3-phosphate acyltransferase alpha (AGPAT1, Q99943); Diacylglycerol O-acyltransferase 1 (DGAT1, O75907); Phosphatidate phosphatase LPIN1 (LPIN1, Q14693)

Metabolites
Arachidonyl-CoA; Coenzyme A; DG(20:1(11Z)/20:4(8Z,11Z,14Z,17Z)/0:0); Dihydroxyacetone phosphate; Eicosatetraenoyl-CoA; Glycerol 3-phosphate; Gondoyl-CoA; Hydrogen Ion; LPA(20:1(11Z)/0:0); NAD; NADH; PA(20:1(11Z)/20:4(8Z,11Z,14Z,17Z)); Phosphate; TG(20:1(11Z)/20:4(8Z,11Z,14Z,17Z)/20:4(5Z,8Z,11Z,14Z)); Water

Reactions and transport
1. NADH + Dihydroxyacetone phosphate + Hydrogen Ion => NAD + Glycerol 3-phosphate; enzyme: Glycerol-3-phosphate dehydrogenase [NAD(+)], cytoplasmic (GPD1)
2. Gondoyl-CoA + Glycerol 3-phosphate => Coenzyme A + LPA(20:1(11Z)/0:0); enzyme: Glycerol-3-phosphate acyltransferase 1, mitochondrial (GPAM)
3. LPA(20:1(11Z)/0:0) + Eicosatetraenoyl-CoA => Coenzyme A + PA(20:1(11Z)/20:4(8Z,11Z,14Z,17Z)); enzyme: 1-acyl-sn-glycerol-3-phosphate acyltransferase alpha (AGPAT1)
4. Water + PA(20:1(11Z)/20:4(8Z,11Z,14Z,17Z)) => DG(20:1(11Z)/20:4(8Z,11Z,14Z,17Z)/0:0) + Phosphate; enzyme: Phosphatidate phosphatase LPIN1 (LPIN1)
5. DG(20:1(11Z)/20:4(8Z,11Z,14Z,17Z)/0:0) + Arachidonyl-CoA => Coenzyme A + TG(20:1(11Z)/20:4(8Z,11Z,14Z,17Z)/20:4(5Z,8Z,11Z,14Z)); enzyme: Diacylglycerol O-acyltransferase 1 (DGAT1)

Linked pathways
Glycolysis via Dihydroxyacetone phosphate

References
PMID 18238778, PMID 21873652, PMID 16214399, PMID 8944226, PMID 24549054, PMID 7772607, PMID 14702039, PMID 17974005

Pathway: De Novo Triacylglycerol Biosynthesis TG(20:1(11Z)/20:4(8Z,11Z,14Z,17Z)/20:4(5Z,8Z,11Z,14Z)) (SMP0022936, PW023811)